One subsystem of AGORA2 Staphylococcus epidermidis UC7032, a genome-scale metabolic model of Staphylococcus epidermidis UC7032, version 2.01: 3 reactions and 3 genes.

1. Sphingomyelin Phosphodiesterase, EC 3.1.4.12
   H2O + sphingomyelin betaine -> choline phosphate(1-) + N-acylsphingosine + H+  (cytosol)
   Genes: L086_RS02670 or L086_RS03985

2. S-Adenosyl-L-Methionine:Phosphodimethylethanolamine N-Methyltransferase, EC 2.1.1.103
   Phosphodimethylethanolamine + S-Adenosyl-L-methionine <-> S-Adenosyl-L-homocysteine + choline phosphate(1-)  (cytosol)
   Genes: WP_038812602.1

3. S-Adenosyl-L-Methionine:Methylethanolamine Phosphate N-Methyltransferase, EC 2.1.1.103
   N-methylethanolaminium phosphate(1-) + S-Adenosyl-L-methionine <-> Phosphodimethylethanolamine + S-Adenosyl-L-homocysteine + 2 H+  (cytosol)
   Genes: WP_038812602.1

Subsystem: Sphingolipid metabolism